# Cardiolipin Biosynthesis CL(15:0/17:0/i-24:0/i-24:0) (SMP0636026)

Organism: Rattus norvegicus
Category: Metabolite Pathway / Metabolic
Propagated by homology from SMP0205124

## Summary
Cardiolipin (CL) is an important component of the inner mitochondrial membrane where it constitutes about 20% of the total lipid composition. It is essential for the optimal function of numerous enzymes that are involved in mitochondrial energy metabolism (Wikipedia). Cardiolipin biosynthesis occurs mainly in the mitochondria, but there also exists an alternative synthesis route for CDP-diacylglycerol that takes place in the endoplasmic reticulum. This second route may supplement this pathway. All membrane-localized enzymes are coloured dark green in the image. First, dihydroxyacetone phosphate (or glycerone phosphate) from glycolysis is used by the cytosolic enzyme glycerol-3-phosphate dehydrogenase [NAD(+)] to synthesize sn-glycerol 3-phosphate. Second, the mitochondrial outer membrane enzyme glycerol-3-phosphate acyltransferase esterifies an acyl-group to the sn-1 position of sn-glycerol 3-phosphate to form 1-acyl-sn-glycerol 3-phosphate (lysophosphatidic acid or LPA). Third, the enzyme 1-acyl-sn-glycerol-3-phosphate acyltransferase converts LPA into phosphatidic acid (PA or 1,2-diacyl-sn-glycerol 3-phosphate) by esterifying an acyl-group to the sn-2 position of the glycerol backbone. PA is then transferred to the inner mitochondrial membrane to continue cardiolipin synthesis. Fourth, magnesium-dependent phosphatidate cytidylyltransferase catalyzes the conversion of PA into CDP-diacylglycerol. Fifth, CDP-diacylglycerol--glycerol-3-phosphate 3-phosphatidyltransferase synthesizes phosphatidylglycerophosphate (PGP). Sixth, phosphatidylglycerophosphatase and protein-tyrosine phosphatase dephosphorylates PGP to form phosphatidylglycerol (PG). Last, cardiolipin synthase catalyzes the synthesis of cardiolipin by transferring a phosphatidyl group from a second CDP-diacylglycerol to PG. It requires a divalent metal cation cofactor.

## References
PMID 15057822